# Cardiolipin Biosynthesis CL(22:6(4Z,7Z,10Z,13Z,16Z,19Z)/18:0/18:4(6Z,9Z,12Z,15Z)/16:0) (SMP0696222)

Organism: Rattus norvegicus
Category: Metabolite Pathway / Metabolic
Propagated by homology from S

## Summary
Cardiolipin (CL) is an important component of the inner mitochondrial membrane where it constitutes about 20% of the total lipid composition. It is essential for the optimal function of numerous enzymes that are involved in mitochondrial energy metabolism (Wikipedia). Cardiolipin biosynthesis occurs mainly in the mitochondria, but there also exists an alternative synthesis route for CDP-diacylglycerol that takes place in the endoplasmic reticulum. This second route may supplement this pathway. All membrane-localized enzymes are coloured dark green in the image. First, dihydroxyacetone phosphate (or glycerone phosphate) from glycolysis is used by the cytosolic enzyme glycerol-3-phosphate dehydrogenase [NAD(+)] to synthesize sn-glycerol 3-phosphate. Second, the mitochondrial outer membrane enzyme glycerol-3-phosphate acyltransferase esterifies an acyl-group to the sn-1 position of sn-glycerol 3-phosphate to form 1-acyl-sn-glycerol 3-phosphate (lysophosphatidic acid or LPA). Third, the enzyme 1-acyl-sn-glycerol-3-phosphate acyltransferase converts LPA into phosphatidic acid (PA or 1,2-diacyl-sn-glycerol 3-phosphate) by esterifying an acyl-group to the sn-2 position of the glycerol backbone. PA is then transferred to the inner mitochondrial membrane to continue cardiolipin synthesis. Fourth, magnesium-dependent phosphatidate cytidylyltransferase catalyzes the conversion of PA into CDP-diacylglycerol. Fifth, CDP-diacylglycerol--glycerol-3-phosphate 3-phosphatidyltransferase synthesizes phosphatidylglycerophosphate (PGP). Sixth, phosphatidylglycerophosphatase and protein-tyrosine phosphatase dephosphorylates PGP to form phosphatidylglycerol (PG). Last, cardiolipin synthase catalyzes the synthesis of cardiolipin by transferring a phosphatidyl group from a second CDP-diacylglycerol to PG. It requires a divalent metal cation cofactor.

## References
PMID 15057822, PMID 22673903, PMID 15489334, PMID 15632090